A KEGG organism pathway
Organism: Anaplasma marginale Dawn (Prokaryotes > Bacteria > Alphaproteobacteria > Anaplasma)
Projected from a reference pathway through KEGG orthologs, so not all of it need apply to this organism.

## Genes
  U370_01080: 16S ribosomal RNA [K01977]
  U370_00380: 23S ribosomal RNA [K01980]
  U370_00385: 5S ribosomal RNA [K01985]
  U370_03480: 30S ribosomal protein S1 [K02945]
  U370_02955: 30S ribosomal protein S2 [K02967]
  U370_03415: 30S ribosomal protein S3 [K02982]
  U370_01125: 30S ribosomal protein S4 [K02986]
  U370_03390: 30S ribosomal protein S5 [K02988]
  U370_00595: 30S ribosomal protein S6 [K02990]
  U370_00930: 30S ribosomal protein S7 [K02992]
  U370_03405: 30S ribosomal protein S8 [K02994]
  U370_03870: 30S ribosomal protein S9 [K02996]
  rpsJ (U370_03450): 30S ribosomal protein S10 [K02946]
  U370_03370: 30S ribosomal protein S11 [K02948]
  U370_00925: 30S ribosomal protein S12 [K02950]
  U370_03375: 30S ribosomal protein S13 [K02952]
  U370_03410: 30S ribosomal protein S14 [K02954]
  U370_01970: 30S ribosomal protein S15 [K02956]
  U370_00235: 30S ribosomal protein S16 [K02959]
  U370_00600: 30S ribosomal protein S18 [K02963]
  U370_03425: 30S ribosomal protein S19 [K02965]
  U370_04615: 30S ribosomal protein S20 [K02968]
  U370_00855: 30S ribosomal protein S21 [K02970]
  U370_00965: 50S ribosomal protein L1 [K02863]
  rplB (U370_03430): 50S ribosomal protein L2 [K02886]
  U370_03445: 50S ribosomal protein L3 [K02906]
  U370_03440: 50S ribosomal protein L4 [K02926]
  U370_03400: 50S ribosomal protein L6 [K02933]
  U370_00605: 50S ribosomal protein L9 [K02939]
  U370_00970: 50S ribosomal protein L10 [K02864]
  U370_00960: 50S ribosomal protein L11 [K02867]
  U370_00975: 50S ribosomal protein L7 [K02935]
  U370_03875: 50S ribosomal protein L13 [K02871]
  U370_03360: 50S ribosomal protein L17 [K02879]
  U370_03395: 50S ribosomal protein L18 [K02881]
  U370_04750: 50S ribosomal protein L19 [K02884]
  rplT (U370_00215): 50S ribosomal protein L20 [K02887]
  U370_02290: 50S ribosomal protein L21 [K02888]
  U370_03420: 50S ribosomal protein L22 [K02890]
  U370_03435: 50S ribosomal protein L23 [K02892]
  U370_05035: 50S ribosomal protein L25 [K02897]
  U370_02285: 50S ribosomal protein L27 [K02899]
  U370_00400: 50S ribosomal protein L31 [K02909]
  U370_03285: 50S ribosomal protein L32 [K02911]
  U370_01295: 50S ribosomal protein L33 [K02913]
  U370_00210: 50S ribosomal protein L35 [K02916]
  U370_02265: 50S ribosomal protein L36 [K02919]

The pathway described above: Ribosome - Anaplasma marginale Dawn
KEGG pathway amw03010
Class: Genetic Information Processing > Translation
